Pathway: Nucleotide metabolism - Streptomyces noursei ATCC 11455
KEGG pathway snr01232
Organism: Streptomyces noursei ATCC 11455 (Prokaryotes > Bacteria > Actinomycetota > Streptomyces)
The steps and any description are KEGG's general ones. This genome's genes are matched to them by orthology.
Class: Pathway map

Deoxyribonucleotide biosynthesis, ADP/GDP/CDP/UDP => dATP/dGTP/dCTP/dUTP (module M00053, complete in this genome):
1. ADP => dADP. dADP + Thioredoxin disulfide + H2O <=> Thioredoxin + ADP (R02017, EC 1.17.4.1). Catalysed by ribonucleoside-diphosphate reductase alpha chain: nrdJ (SNOUR_12760), SNOUR_15350; ribonucleoside-diphosphate reductase beta chain: SNOUR_15355.
2. dADP <=> dATP. ATP + dADP <=> ADP + dATP (R01137, EC 2.7.4.6). Catalysed by nucleoside-diphosphate kinase: ndk (SNOUR_27285).
3. New starting compound: GDP => dGDP. dGDP + Thioredoxin disulfide + H2O <=> GDP + Thioredoxin (R02019, EC 1.17.4.1). Catalysed by ribonucleoside-diphosphate reductase alpha chain: nrdJ, SNOUR_15350; ribonucleoside-diphosphate reductase beta chain: SNOUR_15355.
4. dGDP <=> dGTP. ATP + dGDP <=> ADP + dGTP (R01857, EC 2.7.4.6). Catalysed by nucleoside-diphosphate kinase: ndk.
5. New starting compound: CDP => dCDP. dCDP + Thioredoxin disulfide + H2O <=> Thioredoxin + CDP (R02024, EC 1.17.4.1). Catalysed by ribonucleoside-diphosphate reductase alpha chain: nrdJ, SNOUR_15350; ribonucleoside-diphosphate reductase beta chain: SNOUR_15355.
6. dCDP <=> dCTP. ATP + dCDP <=> ADP + dCTP (R02326, EC 2.7.4.6). Catalysed by nucleoside-diphosphate kinase: ndk.
7. New starting compound: UDP <=> dUDP. dUDP + Thioredoxin disulfide + H2O <=> Thioredoxin + UDP (R02018, EC 1.17.4.1). Catalysed by ribonucleoside-diphosphate reductase alpha chain: nrdJ, SNOUR_15350; ribonucleoside-diphosphate reductase beta chain: SNOUR_15355.
8. dUDP <=> dUTP. ATP + dUDP <=> ADP + dUTP (R02331, EC 2.7.4.6). Catalysed by nucleoside-diphosphate kinase: ndk.

Pyrimidine deoxyribonucleotide biosynthesis, UDP => dTTP (module M00938, complete in this genome):
1. UDP <=> dUDP. Reaction R02018 (nrdJ, SNOUR_15350, SNOUR_15355), as in step 7 of module M00053.
2. dUDP <=> dUTP. Reaction R02331 (ndk), as in step 8 of module M00053.
3. dUTP => dUMP. dUTP + H2O <=> dUMP + Diphosphate (R02100, EC 3.6.1.23). Catalysed by dUTP diphosphatase: dut (SNOUR_12340).
4. dUMP => dTMP. dUMP + 5,10-Methylenetetrahydrofolate <=> Dihydrofolate + dTMP (R02101, EC 2.1.1.45). Catalysed by thymidylate synthase: SNOUR_07975, thyA (SNOUR_39305). Alternatively: 5,10-Methylenetetrahydrofolate + dUMP + NADPH + H+ <=> Tetrahydrofolate + dTMP + NADP+ (R06613, EC 2.1.1.148). Catalysed by thymidylate synthase (FAD): thyX (SNOUR_13085).
5. dTMP => dTDP. ATP + dTMP <=> ADP + dTDP (R02094, EC 2.7.4.9). Catalysed by dTMP kinase: SNOUR_19455.
6. dTDP <=> dTTP. ATP + dTDP <=> ADP + dTTP (R02093, EC 2.7.4.6). Catalysed by nucleoside-diphosphate kinase: ndk.

Guanine ribonucleotide biosynthesis, IMP => GDP,GTP (module M00050, complete in this genome):
1. IMP => Xanthosine 5'-phosphate. IMP + NAD+ + H2O <=> Xanthosine 5'-phosphate + NADH + H+ (R01130, EC 1.1.1.205). Catalysed by IMP dehydrogenase: guaB (SNOUR_23550), SNOUR_23555.
2. Xanthosine 5'-phosphate => GMP. ATP + Xanthosine 5'-phosphate + Ammonia <=> AMP + Diphosphate + GMP (R01230, EC 6.3.5.2). Catalysed by GMP synthase (glutamine-hydrolysing): guaA (SNOUR_17505), SNOUR_40310. Alternatively: ATP + Xanthosine 5'-phosphate + L-Glutamine + H2O <=> AMP + Diphosphate + GMP + L-Glutamate (R01231, EC 6.3.5.2). Catalysed by GMP synthase (glutamine-hydrolysing): guaA, SNOUR_40310.
3. GMP <=> GDP. ATP + GMP <=> ADP + GDP (R00332, EC 2.7.4.8). Catalysed by guanylate kinase: gmk (SNOUR_33070).
4. GDP <=> GTP. ATP + GDP <=> ADP + GTP (R00330, EC 2.7.4.6). Catalysed by nucleoside-diphosphate kinase: ndk.

Pyrimidine ribonucleotide biosynthesis, UMP => UDP/UTP,CDP/CTP (module M00052, complete in this genome):
1. UMP <=> UDP. ATP + UMP <=> ADP + UDP (R00158, EC 2.7.4.22). Catalysed by uridylate kinase: pyrH (SNOUR_13545).
2. UDP <=> UTP. ATP + UDP <=> ADP + UTP (R00156, EC 2.7.4.6). Catalysed by nucleoside-diphosphate kinase: ndk.
3. UTP => CTP. ATP + UTP + Ammonia <=> ADP + Orthophosphate + CTP (R00571, EC 6.3.4.2). Catalysed by CTP synthase: pyrG (SNOUR_31430). Alternatively: ATP + UTP + L-Glutamine + H2O <=> ADP + Orthophosphate + CTP + L-Glutamate (R00573, EC 6.3.4.2). Catalysed by CTP synthase: pyrG.
4. CTP <=> CDP. ATP + CDP <=> ADP + CTP (R00570, EC 2.7.4.6). Catalysed by nucleoside-diphosphate kinase: ndk.

Adenine ribonucleotide degradation, AMP => Urate (module M00958, complete in this genome):
1. AMP => IMP. Reaction R00181. No gene is listed for this step.
2. IMP => Inosine. IMP + H2O <=> Inosine + Orthophosphate (R01126, EC 3.1.3.5). Catalysed by 5'-nucleotidase: SNOUR_18300, SNOUR_32615; 5'-nucleotidase: nagD (SNOUR_26175).
3. From the substrate of step 1: AMP => Adenosine. AMP + H2O <=> Adenosine + Orthophosphate (R00183, EC 3.1.3.5). Catalysed by 5'-nucleotidase: SNOUR_18300, SNOUR_32615; 5'-nucleotidase: nagD.
4. Adenosine => Inosine. Adenosine + H2O <=> Inosine + Ammonia (R01560, EC 3.5.4.4). Catalysed by adenosine deaminase: SNOUR_08045, SNOUR_16765, SNOUR_23160, SNOUR_35790; purine-nucleoside/S-methyl-5'-thioadenosine phosphorylase / adenosine deaminase: SNOUR_29965.
5. Inosine <=> Hypoxanthine. Inosine + Orthophosphate <=> Hypoxanthine + alpha-D-Ribose 1-phosphate (R01863, EC 2.4.2.1). Catalysed by purine-nucleoside phosphorylase: punA (SNOUR_16690); purine-nucleoside/S-methyl-5'-thioadenosine phosphorylase / adenosine deaminase: SNOUR_29965.
6. Hypoxanthine => Xanthine. Hypoxanthine + NAD+ + H2O <=> Xanthine + NADH + H+ (R01768, EC 1.17.1.4). Catalysed by xanthine dehydrogenase YagR molybdenum-binding subunit: SNOUR_11520, SNOUR_38415; xanthine dehydrogenase YagS FAD-binding subunit: SNOUR_11525, SNOUR_38420; xanthine dehydrogenase YagT iron-sulfur-binding subunit: SNOUR_11530, yagT (SNOUR_38425).
7. Xanthine => Urate. Xanthine + NAD+ + H2O <=> Urate + NADH + H+ (R02103, EC 1.17.1.4). Catalysed by xanthine dehydrogenase YagR molybdenum-binding subunit: SNOUR_11520, SNOUR_38415; xanthine dehydrogenase YagS FAD-binding subunit: SNOUR_11525, SNOUR_38420; xanthine dehydrogenase YagT iron-sulfur-binding subunit: SNOUR_11530, yagT.

Adenine ribonucleotide biosynthesis, IMP => ADP,ATP (module M00049, complete in this genome):
1. IMP => N6-(1,2-Dicarboxyethyl)-AMP. GTP + IMP + L-Aspartate <=> GDP + Orthophosphate + N6-(1,2-Dicarboxyethyl)-AMP (R01135, EC 6.3.4.4). Catalysed by adenylosuccinate synthase: purA (SNOUR_22170).
2. N6-(1,2-Dicarboxyethyl)-AMP => AMP. N6-(1,2-Dicarboxyethyl)-AMP <=> Fumarate + AMP (R01083, EC 4.3.2.2). Catalysed by adenylosuccinate lyase: SNOUR_06085.
3. AMP <=> ADP. ATP + AMP <=> 2 ADP (R00127, EC 2.7.4.3). Catalysed by adenylate kinase: adk (SNOUR_23355).
4. ADP <=> ATP. ATP + NDP <=> ADP + Nucleoside triphosphate (R00331, EC 2.7.4.6). Catalysed by nucleoside-diphosphate kinase: ndk.

Guanine ribonucleotide degradation, GMP => Urate (module M00959, partly present):
1. GMP => Guanosine. GMP + H2O <=> Guanosine + Orthophosphate (R01227, EC 3.1.3.5). Catalysed by 5'-nucleotidase: SNOUR_18300, SNOUR_32615; 5'-nucleotidase: nagD.
2. Guanosine <=> Guanine. Guanosine + Orthophosphate <=> Guanine + alpha-D-Ribose 1-phosphate (R02147, EC 2.4.2.1). Catalysed by purine-nucleoside phosphorylase: punA; purine-nucleoside/S-methyl-5'-thioadenosine phosphorylase / adenosine deaminase: SNOUR_29965.
3. Guanine => Xanthine. Reaction R01676. No gene is listed for this step.
4. Xanthine => Urate. Reaction R02103 (SNOUR_11520, SNOUR_38415, SNOUR_11525, SNOUR_38420, SNOUR_11530, yagT), as in step 7 of module M00958.

Further reactions:
Adenine <=> AMP. AMP + Diphosphate <=> Adenine + 5-Phospho-alpha-D-ribose 1-diphosphate (R00190, EC 2.4.2.7). Catalysed by adenine phosphoribosyltransferase: apt (SNOUR_32885).
Adenine => Hypoxanthine. Adenine + H2O <=> Hypoxanthine + Ammonia (R01244, EC 3.5.4.2). Catalysed by adenine deaminase: SNOUR_27995.
Hypoxanthine => IMP. IMP + Diphosphate <=> Hypoxanthine + 5-Phospho-alpha-D-ribose 1-diphosphate (R01132, EC 2.4.2.8). Catalysed by hypoxanthine phosphoribosyltransferase: hpt (SNOUR_19095).
GMP => IMP. IMP + Ammonia + NADP+ <=> GMP + NADPH + H+ (R01134, EC 1.7.1.7). Catalysed by GMP reductase: guaB1 (SNOUR_33135).
dGTP => Deoxyguanosine. dGTP + H2O <=> Deoxyguanosine + Triphosphate (R01856, EC 3.1.5.1). Catalysed by dGTPase: dgt (SNOUR_28010).
dGMP => Deoxyguanosine. dGMP + H2O <=> Deoxyguanosine + Orthophosphate (R01968, EC 3.1.3.5). Catalysed by 5'-nucleotidase: SNOUR_18300, SNOUR_32615; 5'-nucleotidase: nagD.
Deoxyguanosine <=> Guanine. Deoxyguanosine + Orthophosphate <=> Guanine + 2-Deoxy-D-ribose 1-phosphate (R01969, EC 2.4.2.1). Catalysed by purine-nucleoside phosphorylase: punA.
Guanine => GMP. GMP + Diphosphate <=> Guanine + 5-Phospho-alpha-D-ribose 1-diphosphate (R01229, EC 2.4.2.8). Catalysed by hypoxanthine phosphoribosyltransferase: hpt.
dGMP <=> dGDP. ATP + dGMP <=> ADP + dGDP (R02090, EC 2.7.4.8). Catalysed by guanylate kinase: gmk.
Cytosine => Uracil. Cytosine + H2O <=> Uracil + Ammonia (R00974, EC 3.5.4.1). Catalysed by cytosine/creatinine deaminase: SNOUR_23125; cytosine/creatinine deaminase: SNOUR_22730.
Uracil => UMP. UMP + Diphosphate <=> Uracil + 5-Phospho-alpha-D-ribose 1-diphosphate (R00966, EC 2.4.2.9). Catalysed by uracil phosphoribosyltransferase: upp (SNOUR_20060); pyrimidine operon attenuation protein / uracil phosphoribosyltransferase: pyrR (SNOUR_33025).
UMP => Uridine. UMP + H2O <=> Uridine + Orthophosphate (R00963, EC 3.1.3.5). Catalysed by 5'-nucleotidase: SNOUR_18300, SNOUR_32615; 5'-nucleotidase: nagD.
Uridine => UMP. ATP + Uridine <=> ADP + UMP (R00964, EC 2.7.1.48). Catalysed by uridine kinase: SNOUR_16725.
Uridine => UMP. GTP + Uridine <=> GDP + UMP (R00968, EC 2.7.1.48). Catalysed by uridine kinase: SNOUR_16725.
Uridine => Uracil. Uridine + H2O <=> Uracil + D-Ribose (R01080, EC 3.2.2.3). Catalysed by inosine/uridine nucleosidase: SNOUR_06775.
CMP => Cytidine. CMP + H2O <=> Cytidine + Orthophosphate (R00511, EC 3.1.3.5). Catalysed by 5'-nucleotidase: SNOUR_18300, SNOUR_32615; 5'-nucleotidase: nagD.
Cytidine => CMP. ATP + Cytidine <=> ADP + CMP (R00513, EC 2.7.1.48). Catalysed by uridine kinase: SNOUR_16725.
CMP <=> CDP. ATP + CMP <=> ADP + CDP (R00512, EC 2.7.4.25). Catalysed by CMP/dCMP kinase: cmk (SNOUR_31500).
Cytidine => CMP. GTP + Cytidine <=> GDP + CMP (R00517, EC 2.7.1.48). Catalysed by uridine kinase: SNOUR_16725.
Cytidine => Uridine. Cytidine + H2O <=> Uridine + Ammonia (R01878, EC 3.5.4.5). Catalysed by cytidine deaminase: SNOUR_16815.
dUMP => dUDP. ATP + dUMP <=> ADP + dUDP (R02098, EC 2.7.4.9). Catalysed by dTMP kinase: SNOUR_19455.
dUMP => Deoxyuridine. dUMP + H2O <=> Deoxyuridine + Orthophosphate (R02102, EC 3.1.3.5). Catalysed by 5'-nucleotidase: SNOUR_18300, SNOUR_32615; 5'-nucleotidase: nagD.
Deoxyuridine => dUMP. ATP + Deoxyuridine <=> ADP + dUMP (R02099, EC 2.7.1.21). Catalysed by thymidine kinase: tdk (SNOUR_12420).
dCMP => Deoxycytidine. dCMP + H2O <=> Deoxycytidine + Orthophosphate (R01664, EC 3.1.3.5). Catalysed by 5'-nucleotidase: SNOUR_18300, SNOUR_32615; 5'-nucleotidase: nagD.
dCMP <=> dCDP. ATP + dCMP <=> ADP + dCDP (R01665, EC 2.7.4.25). Catalysed by CMP/dCMP kinase: cmk.
Deoxycytidine => Deoxyuridine. Deoxycytidine + H2O <=> Deoxyuridine + Ammonia (R02485, EC 3.5.4.5). Catalysed by cytidine deaminase: SNOUR_16815.
dCTP => dUTP. dCTP + H2O <=> dUTP + Ammonia (R02325, EC 3.5.4.13). Catalysed by dCTP deaminase: dcd (SNOUR_22000).
dTMP => Thymidine. dTMP + H2O <=> Thymidine + Orthophosphate (R01569, EC 3.1.3.5). Catalysed by 5'-nucleotidase: SNOUR_18300, SNOUR_32615; 5'-nucleotidase: nagD.
Thymidine => dTMP. ATP + Thymidine <=> ADP + dTMP (R01567, EC 2.7.1.21). Catalysed by thymidine kinase: tdk.
Thymidine <=> Thymine. Thymidine + Orthophosphate <=> Thymine + 2-Deoxy-D-ribose 1-phosphate (R01570, EC 2.4.2.4). Catalysed by thymidine phosphorylase: deoA (SNOUR_16810).
dTTP => dTMP. dTTP + H2O <=> dTMP + Diphosphate (R11323, EC 3.6.1.-). Catalysed by nucleoside triphosphate pyrophosphatase: SNOUR_16645.
Inosine => Hypoxanthine. Inosine + H2O <=> Hypoxanthine + D-Ribose (R01770, EC 3.2.2.2). Catalysed by inosine/uridine nucleosidase: SNOUR_06775.
Adenosine <=> AMP. ATP + Adenosine <=> ADP + AMP (R00185, EC 2.7.1.20). Catalysed by adenosine kinase: adoK (SNOUR_29590).
Adenosine <=> Adenine. Adenosine + Orthophosphate <=> Adenine + alpha-D-Ribose 1-phosphate (R01561, EC 2.4.2.1). Catalysed by purine-nucleoside phosphorylase: punA; purine-nucleoside/S-methyl-5'-thioadenosine phosphorylase / adenosine deaminase: SNOUR_29965.
Xanthine => Xanthosine 5'-phosphate. Xanthosine 5'-phosphate + Diphosphate <=> Xanthine + 5-Phospho-alpha-D-ribose 1-diphosphate (R02142, EC 2.4.2.8). Catalysed by hypoxanthine phosphoribosyltransferase: hpt.
Xanthosine 5'-phosphate => Xanthosine. Xanthosine 5'-phosphate + H2O <=> Xanthosine + Orthophosphate (R02719, EC 3.1.3.5). Catalysed by 5'-nucleotidase: SNOUR_18300, SNOUR_32615; 5'-nucleotidase: nagD.
Xanthosine <=> Xanthine. Xanthosine + Orthophosphate <=> Xanthine + alpha-D-Ribose 1-phosphate (R02297, EC 2.4.2.1). Catalysed by purine-nucleoside phosphorylase: punA.
ATP => ADP. ATP + H2O <=> ADP + Orthophosphate (R00086, EC 3.6.1.15). Catalysed by nucleoside-triphosphatase: SNOUR_07300.
UTP => UMP. UTP + H2O <=> UMP + Diphosphate (R00662, EC 3.6.1.-). Catalysed by nucleoside triphosphate pyrophosphatase: SNOUR_16645.
CTP => CMP. CTP + H2O <=> CMP + Diphosphate (R00515, EC 3.6.1.-). Catalysed by nucleoside triphosphate pyrophosphatase: SNOUR_16645.
XTP => Xanthosine 5'-phosphate. XTP + H2O <=> Xanthosine 5'-phosphate + Diphosphate (R02720, EC 3.6.1.66). Catalysed by XTP/dITP diphosphohydrolase: SNOUR_26010.
dIDP <=> dITP. ATP + dIDP <=> ADP + dITP (R03530, EC 2.7.4.6). Catalysed by nucleoside-diphosphate kinase: ndk.
dITP => 2'-Deoxyinosine 5'-phosphate. dITP + H2O <=> 2'-Deoxyinosine 5'-phosphate + Diphosphate (R03531, EC 3.6.1.66). Catalysed by XTP/dITP diphosphohydrolase: SNOUR_26010.
2'-Deoxyinosine 5'-phosphate => Deoxyinosine. 2'-Deoxyinosine 5'-phosphate + H2O <=> Deoxyinosine + Orthophosphate (R12958, EC 3.1.3.5). Catalysed by 5'-nucleotidase: SNOUR_18300, SNOUR_32615; 5'-nucleotidase: nagD.
Deoxyinosine <=> Hypoxanthine. Deoxyinosine + Orthophosphate <=> Hypoxanthine + 2-Deoxy-D-ribose 1-phosphate (R02748, EC 2.4.2.1). Catalysed by purine-nucleoside phosphorylase: punA.
IDP <=> ITP. ATP + IDP <=> ADP + ITP (R00722, EC 2.7.4.6). Catalysed by nucleoside-diphosphate kinase: ndk.
dAMP <=> dADP. ATP + dAMP <=> ADP + dADP (R01547, EC 2.7.4.3). Catalysed by adenylate kinase: adk.
dAMP => Deoxyadenosine. dAMP + H2O <=> Deoxyadenosine + Orthophosphate (R02088, EC 3.1.3.5). Catalysed by 5'-nucleotidase: SNOUR_18300, SNOUR_32615; 5'-nucleotidase: nagD.
Deoxyadenosine => Deoxyinosine. Deoxyadenosine + H2O <=> Deoxyinosine + Ammonia (R02556, EC 3.5.4.4). Catalysed by adenosine deaminase: SNOUR_08045, SNOUR_16765, SNOUR_23160, SNOUR_35790.
Deoxyadenosine <=> Adenine. Deoxyadenosine + Orthophosphate <=> Adenine + 2-Deoxy-D-ribose 1-phosphate (R02557, EC 2.4.2.1). Catalysed by purine-nucleoside phosphorylase: punA.

Modules complete in this genome:
Adenine ribonucleotide biosynthesis, IMP => ADP,ATP (M00049)
Guanine ribonucleotide biosynthesis, IMP => GDP,GTP (M00050)
Pyrimidine ribonucleotide biosynthesis, UMP => UDP/UTP,CDP/CTP (M00052)
Deoxyribonucleotide biosynthesis, ADP/GDP/CDP/UDP => dATP/dGTP/dCTP/dUTP (M00053)
Pyrimidine deoxyribonucleotide biosynthesis, UDP => dTTP (M00938)
Adenine ribonucleotide degradation, AMP => Urate (M00958)
